One subsystem of 292.416 (emmamglass/ProbioticsAndWomensHealth), a genome-scale metabolic model of Burkholderia cepacia: 17 reactions and 44 genes.
The model file names no subsystems; reactions are grouped by the subsystem or pathway that their identifiers have in BiGG, VMH, KEGG or MetaCyc, so a group may be only a fragment of its pathway.
Identifiers like sphq:BWQ93_04790 are KEGG genes, often of other species, which seem to stand in for this genome's matching genes.

- 4-Imidazolone-5-propanoate + H2O → N-Formimino-L-glutamate in the cytosol. 4-imidazolone-5-propanoate amidohydrolase (EC 3.5.2.7), encoded by sphq:BWQ93_04790 or azt:TSH58p_29340 or bcep:APZ15_16085.
- H2O + N-Formimino-L-glutamate ⇌ NH3 + N-Formyl-L-glutamate in the cytosol. N-Formimino-L-glutamate iminohydrolase (EC 3.5.3.13), encoded by mno:Mnod_1040 or bcep:APZ15_16080.
- N-Formyl-L-glutamate + H2O ⇌ L-Glutamate + Formate in the cytosol. N-Formyl-L-glutamate amidohydrolase (EC 3.5.1.68), encoded by bcep:APZ15_16075.
- imidazole acetol-phosphate + L-Glutamate ⇌ L-histidinol-phosphate + 2-Oxoglutarate in the cytosol. 5-Amino-2-oxopentanoate:2-oxoglutarate aminotransferase (EC 2.6.1.9), encoded by bcep:APZ15_01895 or bcep:APZ15_34245 or bcep:APZ15_05745.
- Imidazole acetaldehyde + H2O + NAD ⇌ 4-Imidazoleacetate + NADH + 2 H+ in the cytosol. Imidazole acetaldehyde:NAD+ oxidoreductase (EC 1.2.1.3), encoded by sld:T261_0279 or bcep:APZ15_27040 or atf:Ach5_49760 or bcep:APZ15_22865 or bcep:APZ15_34880 or bcep:APZ15_23675 or bcep:APZ15_33755 or bxe:Bxe_A0172 or bcep:APZ15_13655 or bcep:APZ15_17385.
- L-Histidinol + NAD ⇌ NADH + H+ + L-Histidinal in the cytosol. Histidinol dehydrogenase (EC 1.1.1.23), encoded by bcep:APZ15_05740 or bcv:Bcav_2396.
- L-Histidinal + H2O + NAD ⇌ NADH + 2 H+ + L-Histidine in the cytosol. Histidinal dehydrogenase (EC 1.1.1.23), encoded by bcep:APZ15_05740 or bcv:Bcav_2396.
- L-Histidine → Urocanate + NH3 in the cytosol. L-Histidine Ammonia-Lyase (Urocanate-Forming) (EC 4.3.1.3), encoded by cof:FOZ74_06770 or bcep:APZ15_35830 or bcep:APZ15_16105.
- 4-Imidazolone-5-propanoate ⇌ H2O + Urocanate in the cytosol. 4,5-Dihydro-4-oxo-5-imidazolepropanoate hydro-lyase (EC 4.2.1.49), encoded by bcep:APZ15_16095 or rsa:RSal33209_1322.
- 3 S-Adenosyl-L-methionine + L-Histidine ⇌ Hercynine + 3 S-Adenosyl-homocysteine + 3 H+ in the cytosol. S-adenosyl-L-methionine:L-histidine Nalpha-methyltransferase (EC 2.1.1.44), encoded by bcep:APZ15_04060 or alo:CRK56189 or scl:sce7073.
- 3-Methylhistamine + H2O + O2 → Methylimidazoleacetaldehyde + NH3 + H2O2 in the cytosol. N-Methylhistamine:Oxygen Oxidoreductase (Deaminating) (Copper-Containing) (EC 1.4.3.4), encoded by sxi:SXIM_49010 or bstl:BBJ41_34945 or bstl:BBJ41_34965.
- ATP + PRPP → PPi + H+ + Phosphoribosyl-ATP in the cytosol. Phosphoribosyladenosine Triphosphate:Pyrophosphate Phosphoribosyltransferase (EC 2.4.2.17), encoded by bcep:APZ15_05735 or bcep:APZ15_13965.
- Phosphoribosyl-ATP + H2O → Phosphoribosyl-AMP + PPi + 2 H+ in the cytosol. Phosphoribosyl-Atp Pyrophosphatase (EC 3.6.1.31), encoded by bur:Bcep18194_A3531 or vff:VITFI_CDS0187 or psl:Psta_2019.
- H2O + Phosphoribosyl-AMP ⇌ phosphoribosylformiminoaicar-phosphate in the cytosol. 1-(5-phospho-D-ribosyl)-AMP 1,6-hydrolase (EC 3.5.4.19), encoded by vff:VITFI_CDS0187 or bcon:NL30_19970 or psl:Psta_2019.
- phosphoribosylformiminoaicar-phosphate ⇌ phosphoribulosylformimino-AICAR-phosphate in the cytosol. 1-(5-Phosphoribosyl)-5-[(5-Phosphoribosylamino)Methylideneamino]Imidazole-4-Carboxamide Ketol-Isomerase (EC 5.3.1.16), encoded by chit:FW415_10855 or bcep:APZ15_05765.
- phosphoribulosylformimino-AICAR-phosphate + L-Glutamine → D-erythro-imidazol-glycerol-phosphate + L-Glutamate + H+ + AICAR in the cytosol. GLUTAMIDOTRANS-RXN (EC 2.4.2.-, 4.1.3.-, 4.3.2.10), encoded by bcep:APZ15_05760 or rsy:RSUY_05230 or bur:Bcep18194_A3529.
- D-erythro-imidazol-glycerol-phosphate → H2O + imidazole acetol-phosphate in the cytosol. D-erythro-1-(Imidazol-4-yl)glycerol 3-phosphate hydro-lyase (EC 4.2.1.19), encoded by bur:Bcep18194_A3525.

Genes: bcep:APZ15_05760, rsy:RSUY_05230, bur:Bcep18194_A3529, sphq:BWQ93_04790, azt:TSH58p_29340, bcep:APZ15_16085, sld:T261_0279, bcep:APZ15_27040, atf:Ach5_49760, bcep:APZ15_22865, bcep:APZ15_34880, bcep:APZ15_23675, bcep:APZ15_33755, bxe:Bxe_A0172, bcep:APZ15_13655, bcep:APZ15_17385, bcep:APZ15_16075, cof:FOZ74_06770, bcep:APZ15_35830, bcep:APZ15_16105, bcep:APZ15_01895, bcep:APZ15_34245, bcep:APZ15_05745, bur:Bcep18194_A3525, bur:Bcep18194_A3531, vff:VITFI_CDS0187, psl:Psta_2019, bcon:NL30_19970, bcep:APZ15_05740, bcv:Bcav_2396, sxi:SXIM_49010, bstl:BBJ41_34945, bstl:BBJ41_34965, mno:Mnod_1040, bcep:APZ15_16080, bcep:APZ15_16095, rsa:RSal33209_1322, bcep:APZ15_04060, alo:CRK56189, scl:sce7073, bcep:APZ15_05735, bcep:APZ15_13965, chit:FW415_10855, bcep:APZ15_05765

Subsystem: Histidine metabolism